# Sulfur cycle - Salvia hispanica (chia)
KEGG pathway shis01320
Organism: Salvia hispanica (chia) (Eukaryotes > Plants > Eudicots > Mint family)
The steps and any description are KEGG's general ones. This genome's genes are matched to them by orthology.
Class: Pathway map

Sulfur is one of the six most common chemical elements CHNOPS that constitute living organisms. This map shows a biogeochemical cycle of sulfur compounds and how different microorganisms are responsible for chemical transformations under different environments including atmospheric, hydrospheric and lithospheric environments. Details of chemical reactions and responsible enzymes are shown in map00920 for Sulfur metabolism. Here chemical transformations are represented by KEGG modules, including sulfur reduction from elemental sulfur to hydrogen sulfide by sulfur-reducing bacteria and archaea, sulfide oxidation from hydrogen sulfide to elemental sulfur by sulfur-oxidizing phototrophs, sulfur oxidataion from thiosulfate to sulfate by sulfur-oxidizing chemotrophs, dissimilatory sulfate reduction by sulfate-reducing bacteria and archaea, and assimilatory sulfate reduction by both prokaryotes and eukaryotes excluding animals.

Assimilatory sulfate reduction, plants, sulfate => H2S (module M00987, complete in this genome)
(1) Sulfate => Adenylyl sulfate. ATP + Sulfate <=> Diphosphate + Adenylyl sulfate (R00529, EC 2.7.7.4). Catalysed by 3'-phosphoadenosine 5'-phosphosulfate synthase: 125194414, 125202787, 125205302.
(2) Adenylyl sulfate => Sulfite. AMP + Sulfite + Glutathione disulfide <=> Adenylyl sulfate + 2 Glutathione (R05717, EC 1.8.4.9). Catalysed by adenylyl-sulfate reductase (glutathione): 125187933, 125195967, 125213990.
(3) Sulfite => Hydrogen sulfide. Hydrogen sulfide + 6 Oxidized ferredoxin + 3 H2O <=> Sulfite + 6 Reduced ferredoxin + 6 H+ (R00859, EC 1.8.7.1). Catalysed by sulfite reductase (ferredoxin): 125214376, 125224052.

Further reactions
  Adenylyl sulfate => 3'-Phosphoadenylyl sulfate. ATP + Adenylyl sulfate <=> ADP + 3'-Phosphoadenylyl sulfate (R00509, EC 2.7.1.25). Catalysed by adenylylsulfate kinase: APK3 (125188311); 3'-phosphoadenosine 5'-phosphosulfate synthase: 125194414, 125202787, 125205302.
  Hydrogen sulfide => L-Cysteine. O-Acetyl-L-serine + Hydrogen sulfide <=> L-Cysteine + Acetate (R00897, EC 2.5.1.47). Catalysed by cysteine synthase: 125199746, 125201426, 125222370, 125222397, 125222839, 125223938; L-3-cyanoalanine synthase/ cysteine synthase: CYSC1 (125204161).

Modules complete in this genome
  Cysteine biosynthesis, serine => cysteine (M00021)
  Assimilatory sulfate reduction, plants, sulfate => H2S (M00987)
